gly_ana (SBRG/MetPath): Methionine Metabolism
Organism: Escherichia coli str. K-12 substr. MG1655
15 reactions and 15 genes.

1. Homoserine O-succinyltransferase, EC 2.3.1.46
   L-Homoserine + Succinyl-CoA → CoA + O-Succinyl-L-homoserine  (cytosol)
   Genes: metA [b4013]

2. O-succinylhomoserine lyase (L-cysteine), EC 2.5.1.48
   L-Cysteine + O-Succinyl-L-homoserine → L-Cystathionine + H+ + Succinate  (cytosol)
   Genes: metB [b3939]

3. Cystathionine b-lyase, EC 4.4.1.8
   L-Cystathionine + H2O → L-Homocysteine + Ammonium + Pyruvate  (cytosol)
   Genes: malY [b1622] or metC [b3008]

4. Homocysteine S-methyltransferase, EC 2.1.1, 2.1.1.10
   S-Adenosyl-L-methionine + L-Homocysteine → S-Adenosyl-L-homocysteine + H+ + L-Methionine  (cytosol)
   Genes: mmuM [b0261]

5. S-adenosylhomocysteine nucleosidase, EC 3.2.2.9
   S-Adenosyl-L-homocysteine + H2O → Adenine + S-Ribosyl-L-homocysteine  (cytosol)
   Genes: mtn [b0159]

6. S-ribosylhomocysteine cleavage enzyme, EC 4.4.1.21
   S-Ribosyl-L-homocysteine → 4,5-dihydroxy-2,3-pentanedione + L-Homocysteine  (cytosol)
   Genes: luxS [b2687]

7. 4,5-dihydroxy-2,3-pentanedione cyclization (spontaneous)
   4,5-dihydroxy-2,3-pentanedione → (2R,4S)-2-methyl-2,4-dihydroxydihydrofuran-3-one  (cytosol)
   Genes: none (spontaneous)

8. (2R,4S)-2-methyl-2,3,3,4-tetrahydroxytetrahydrofuran synthesis (spontaneous)
   H2O + (2R,4S)-2-methyl-2,4-dihydroxydihydrofuran-3-one → (2R,4S)-2-methyl-2,3,3,4-tetrahydroxytetrahydrofuran  (cytosol)
   Genes: none (spontaneous)

9. Homocysteine Methyltransferase, EC 2.1.1.10
   L-Homocysteine + S-Methyl-L-methionine → H+ + 2 L-Methionine  (cytosol)
   Genes: mmuM [b0261]

10. Methionine adenosyltransferase, EC 2.5.1.6
   ATP + H2O + L-Methionine → S-Adenosyl-L-methionine + Phosphate + Diphosphate  (cytosol)
   Genes: metK [b2942]

11. Methionine oxidation (spontaneous)
   Hydrogen peroxide + L-Methionine → H2O + L-Methionine Sulfoxide  (cytosol)
   Genes: none (spontaneous)

12. L-methionine-S-oxide reductase, EC 1.8.4.13, 1.8.4.14
   L-Methionine Sulfoxide + Reduced thioredoxin → H2O + L-Methionine + Oxidized thioredoxin  (cytosol)
   Genes: (msrA [b4219] and trxC [b2582]) or (msrA [b4219] and trxA [b3781]) or (bisC [b3551] and trxC [b2582]) or (bisC [b3551] and trxA [b3781])

13. Methionine oxidation 2 (spontaneous)
   Hydrogen peroxide + L-Methionine → H2O + L-methionine-R-sulfoxide  (cytosol)
   Genes: none (spontaneous)

14. L-methionine-R-sulfoxide reductase, EC 1.8.4.14
   L-methionine-R-sulfoxide + Reduced thioredoxin → H2O + L-Methionine + Oxidized thioredoxin  (cytosol)
   Genes: (msrB [b1778] and trxC [b2582]) or (msrB [b1778] and trxA [b3781])

15. Methionine synthase, EC 2.1.1.13
   5-Methyltetrahydrofolate + L-Homocysteine → H+ + L-Methionine + 5,6,7,8-Tetrahydrofolate  (cytosol)
   Genes: metH [b4019] or metE [b3829]